One subsystem of GCF_903181455.1 (pascalaldo/bigg_models_data), a genome-scale metabolic model of an organism or community that the file does not name: 18 reactions and 21 genes.
The model file names no subsystems; reactions are grouped by the subsystem or pathway that their identifiers have in BiGG, VMH, KEGG or MetaCyc, so a group may be only a fragment of its pathway.

reaction | equation | compartment | EC | gene rule | PMID
D-alanine-D-alanine ligase (reversible) | 2 D-Alanine + ATP <=> ADP + D-Alanyl-D-alanine + H+ + Phosphate | cytosol | 6.3.2.4 | CLOINNGCF_903181455_11455 or CLOINNGCF_903181455_19165 | -
UDP-N-acetylmuramoyl-L-alanyl-D-glutamyl-meso-2,6-diaminopimeloyl-D-alanyl-D-alanine synthetase | D-Alanyl-D-alanine + ATP + UDP-N-acetylmuramoyl-L-alanyl-D-gamma-glutamyl-meso-2,6-diaminopimelate => ADP + H+ + Phosphate + UDP-N-acetylmuramoyl-L-alanyl-D-glutamyl-meso-2,6-diaminopimeloyl-D-alanyl-D-alanine | cytosol | 6.3.2.10 | CLOINNGCF_903181455_10055 or CLOINNGCF_903181455_19160 | -
Phospho-N-acetylmuramoyl-pentapeptide-transferase (meso-2,6-diaminopimelate) | Undecaprenyl phosphate + UDP-N-acetylmuramoyl-L-alanyl-D-glutamyl-meso-2,6-diaminopimeloyl-D-alanyl-D-alanine => Undecaprenyl-diphospho-N-acetylmuramoyl-L-alanyl-D-glutamyl-meso-2,6-diaminopimeloyl-D-alanyl-D-alanine + UMP | cytosol | 2.7.8.13 | CLOINNGCF_903181455_09870 | -
UDP-N-acetylglucosamine-N-acetylmuramyl-(pentapeptide)pyrophosphoryl-undecaprenol N-acetylglucosamine transferase | UDP-N-acetyl-D-glucosamine + Undecaprenyl-diphospho-N-acetylmuramoyl-L-alanyl-D-glutamyl-meso-2,6-diaminopimeloyl-D-alanyl-D-alanine => H+ + Undecaprenyl-diphospho-N-acetylmuramoyl-(N-acetylglucosamine)-L-ala-D-glu-meso-2,6-diaminopimeloyl-D-ala-D-ala + UDP | cytosol | 2.4.1.227 | CLOINNGCF_903181455_10820 | -
Fatty-acid-CoA thioesterase (tetradecanoate) | H2O + Tetradecanoyl-CoA (n-C14:0CoA) => CoA + H+ + Tetradecanoate (n-C14:0) | cytosol | 3.1.2.2 | - | -
Glucosamine-1-phosphate N-acetyltransferase | Acetyl-CoA + D-Glucosamine 1-phosphate => N-Acetyl-D-glucosamine 1-phosphate + CoA + H+ | cytosol | 2.3.1.157, 2.3.1.4 | CLOINNGCF_903181455_06470 or CLOINNGCF_903181455_15960 | -
UDP-N-acetylglucosamine diphosphorylase | N-Acetyl-D-glucosamine 1-phosphate + H+ + UTP => Diphosphate + UDP-N-acetyl-D-glucosamine | cytosol | 2.7.7.23 | CLOINNGCF_903181455_06470 or CLOINNGCF_903181455_15960 | -
UDP-N-acetylglucosamine 1-carboxyvinyltransferase | Phosphoenolpyruvate + UDP-N-acetyl-D-glucosamine => Phosphate + UDP-N-acetyl-3-O-(1-carboxyvinyl)-D-glucosamine | cytosol | 2.5.1.7 | CLOINNGCF_903181455_06375 | -
UDP-N-acetylenolpyruvoylglucosamine reductase | H+ + NADPH + UDP-N-acetyl-3-O-(1-carboxyvinyl)-D-glucosamine => NADP+ + UDP-N-acetylmuramate | cytosol | 1.3.1.98 | CLOINNGCF_903181455_10825 or CLOINNGCF_903181455_11255 | -
UDP-N-acetylmuramoyl-L-alanine synthetase | L-Alanine + ATP + UDP-N-acetylmuramate => ADP + H+ + Phosphate + UDP-N-acetylmuramoyl-L-alanine | cytosol | 6.3.2.8 | CLOINNGCF_903181455_12860 | -
UDP-N-acetylmuramoyl-L-alanyl-D-glutamate synthetase | ATP + D-Glutamate + UDP-N-acetylmuramoyl-L-alanine => ADP + H+ + Phosphate + UDP-N-acetylmuramoyl-L-alanyl-D-glutamate | cytosol | 6.3.2.9 | CLOINNGCF_903181455_09875 | -
UDP-N-acetylmuramoyl-L-alanyl-D-glutamyl-meso-2,6-diaminopimelate synthetase | Meso-2,6-Diaminoheptanedioate + ATP + UDP-N-acetylmuramoyl-L-alanyl-D-glutamate => ADP + H+ + Phosphate + UDP-N-acetylmuramoyl-L-alanyl-D-gamma-glutamyl-meso-2,6-diaminopimelate | cytosol | 6.3.2.13 | CLOINNGCF_903181455_12105 | -
UTP-glucose-1-phosphate uridylyltransferase (irreversible) | D-Glucose 1-phosphate + H+ + UTP => Diphosphate + UDPglucose | cytosol | 2.7.7.64, 2.7.7.9 | CLOINNGCF_903181455_15960 | -
Glutamine-fructose-6-phosphate transaminase | D-Fructose 6-phosphate + L-Glutamine => D-Glucosamine 6-phosphate + L-Glutamate | cytosol | 2.6.1.16 | CLOINNGCF_903181455_02605 or CLOINNGCF_903181455_16895 or CLOINNGCF_903181455_17685 | -
Phosphoglucosamine mutase | D-Glucosamine 1-phosphate <=> D-Glucosamine 6-phosphate | cytosol | 5.4.2.10 | CLOINNGCF_903181455_00970 | -
Glutamate racemase | D-Glutamate <=> L-Glutamate | cytosol | 5.1.1.3 | CLOINNGCF_903181455_01235 | -
Myo-inositol 1-phosphatase | H2O + 1D-myo-Inositol 1-phosphate => Myo-Inositol + Phosphate | cytosol | 3.1.3.25 | CLOINNGCF_903181455_00250 | -
Undecaprenyl-diphosphatase | H2O + Undecaprenyl diphosphate => H+ + Phosphate + Undecaprenyl phosphate | cytosol | - | CLOINNGCF_903181455_09880 | -

Genes: CLOINNGCF_903181455_11455, CLOINNGCF_903181455_19165, CLOINNGCF_903181455_06470, CLOINNGCF_903181455_15960, CLOINNGCF_903181455_02605, CLOINNGCF_903181455_16895, CLOINNGCF_903181455_17685, CLOINNGCF_903181455_01235, CLOINNGCF_903181455_00250, CLOINNGCF_903181455_09870, CLOINNGCF_903181455_00970, CLOINNGCF_903181455_12105, CLOINNGCF_903181455_06375, CLOINNGCF_903181455_10820, CLOINNGCF_903181455_09875, CLOINNGCF_903181455_12860, CLOINNGCF_903181455_10825, CLOINNGCF_903181455_11255, CLOINNGCF_903181455_09880, CLOINNGCF_903181455_10055, CLOINNGCF_903181455_19160

Subsystem: Cell Envelope Biosynthesis